Mevalonate Branch of Isoprenoid Biosynthesis in Porphyromonas gingivalis W83
Subsystem of Porphyromonas_gingivalis_W83_SEED_model (yw595/SEED), a genome-scale metabolic model of Porphyromonas gingivalis W83. It holds 9 reactions and 7 genes.

- Pyruvate + H+ + Glyceraldehyde3-phosphate -> CO2 + 1-deoxy-D-xylulose5-phosphate in the cytosol. 1-Deoxy-D-xylulose-5-phosphate pyruvate-lyase (carboxylating) (EC 2.2.1.7), encoded by peg.1899.
- NADP + 2-C-methyl-D-erythritol4-phosphate <-> NADPH + H+ + 1-deoxy-D-xylulose5-phosphate in the cytosol. 1-Deoxy-D-xylulose-5-phosphate isomeroreductase (EC 1.1.1.267), encoded by peg.1170.
- NADPH + H+ + 1-Hydroxy-2-methyl-2-butenyl 4-diphosphate -> H2O + NADP + Isopentenyldiphosphate in the cytosol. isopentenyl-diphosphate:NAD(P)+ oxidoreductase (EC 1.17.1.2), encoded by peg.530.
- 7 Isopentenyldiphosphate + trans,trans,cis-Geranylgeranyl diphosphate -> 7 PPi + Bactoprenyl diphosphate in the cytosol. di-trans,poly-cis-Decaprenyl-diphosphate:isopentenyl-diphosphate (EC 2.5.1.31), encoded by peg.166.
- Isopentenyldiphosphate + Farnesyldiphosphate -> PPi + trans,trans,cis-Geranylgeranyl diphosphate in the cytosol. Farnesyl diphosphate:Isopentenyl diphosphate farnesyl transferase (EC 2.5.1.-), encoded by peg.166.
- NADPH + H+ + 1-Hydroxy-2-methyl-2-butenyl 4-diphosphate -> H2O + NADP + DMAPP in the cytosol. dimethyallyl diphosphate:NADP+ oxidoreductase (EC 1.17.1.2), encoded by peg.530.
- CTP + 2-C-methyl-D-erythritol4-phosphate <-> PPi + 4--cytidine5-diphospho-2-C-methyl-D-erythritol in the cytosol. CTP: 2-C-Methyl-D-erythritol 4-phosphate cytidylyltransferase (EC 2.7.7.60), encoded by peg.1229.
- ATP + 4--cytidine5-diphospho-2-C-methyl-D-erythritol <-> ADP + 2-phospho-4--cytidine5-diphospho-2-C-methyl-D-erythritol in the cytosol. ATP: 4-(Cytidine 5'-diphospho)-2-C-methyl-D-erythritol (EC 2.7.1.148), encoded by peg.811.
- 2-phospho-4--cytidine5-diphospho-2-C-methyl-D-erythritol <-> CMP + 2-C-methyl-D-erythritol2-4-cyclodiphosphate in the cytosol. 2-Phospho-4-(cytidine 5'-diphospho)-2-C-methyl-D-erythritol (EC 4.6.1.12), encoded by peg.25.